A KEGG organism pathway
Organism: Streptomyces sp. CNQ-509 (Prokaryotes > Bacteria > Actinomycetota > Streptomyces) (part 2 of 9)
Derived from the reference map by orthology, which does not show that the pathway is active here.

## Reaction sequence 9
Step 2: 4-Phospho-L-aspartate <=> L-Aspartate 4-semialdehyde. L-Aspartate 4-semialdehyde + Orthophosphate + NADP+ <=> 4-Phospho-L-aspartate + NADPH + H+ (R02291, EC 1.2.1.11). Catalysed by aspartate-semialdehyde dehydrogenase: AA958_09745.
Step 3: L-Aspartate 4-semialdehyde <=> (2S,4S)-4-Hydroxy-2,3,4,5-tetrahydrodipicolinate. L-Aspartate 4-semialdehyde + Pyruvate <=> (2S,4S)-4-Hydroxy-2,3,4,5-tetrahydrodipicolinate + H2O (R10147, EC 4.3.3.7). Catalysed by 4-hydroxy-tetrahydrodipicolinate synthase: AA958_04490, AA958_05490, AA958_26425.
Step 4: (2S,4S)-4-Hydroxy-2,3,4,5-tetrahydrodipicolinate <=> 2,3,4,5-Tetrahydrodipicolinate. 2,3,4,5-Tetrahydrodipicolinate + NAD+ + H2O <=> (2S,4S)-4-Hydroxy-2,3,4,5-tetrahydrodipicolinate + NADH + H+ (R04198, EC 1.17.1.8). Catalysed by 4-hydroxy-tetrahydrodipicolinate reductase: AA958_26405. Alternatively: 2,3,4,5-Tetrahydrodipicolinate + NADP+ + H2O <=> (2S,4S)-4-Hydroxy-2,3,4,5-tetrahydrodipicolinate + NADPH + H+ (R04199, EC 1.17.1.8). Catalysed by 4-hydroxy-tetrahydrodipicolinate reductase: AA958_26405.
Step 5: 2,3,4,5-Tetrahydrodipicolinate <=> N-Succinyl-2-L-amino-6-oxoheptanedioate. Succinyl-CoA + 2,3,4,5-Tetrahydrodipicolinate + H2O <=> CoA + N-Succinyl-2-L-amino-6-oxoheptanedioate (R04365, EC 2.3.1.117). Catalysed by 2,3,4,5-tetrahydropyridine-2,6-dicarboxylate N-succinyltransferase: AA958_05545.
Step 6: N-Succinyl-2-L-amino-6-oxoheptanedioate <=> N-Succinyl-LL-2,6-diaminoheptanedioate. N-Succinyl-LL-2,6-diaminoheptanedioate + 2-Oxoglutarate <=> N-Succinyl-2-L-amino-6-oxoheptanedioate + L-Glutamate (R04475, EC 2.6.1.17). Catalysed by acetylornithine/N-succinyldiaminopimelate aminotransferase: AA958_03630; N-succinyldiaminopimelate aminotransferase: AA958_17710.
Step 7: N-Succinyl-LL-2,6-diaminoheptanedioate <=> LL-2,6-Diaminoheptanedioate. N-Succinyl-LL-2,6-diaminoheptanedioate + H2O <=> Succinate + LL-2,6-Diaminoheptanedioate (R02734, EC 3.5.1.18). Catalysed by succinyl-diaminopimelate desuccinylase: AA958_23250.
Step 8: LL-2,6-Diaminoheptanedioate <=> meso-2,6-Diaminoheptanedioate (R02735, EC 5.1.1.7). Catalysed by diaminopimelate epimerase: AA958_26580.
Step 9: meso-2,6-Diaminoheptanedioate <=> L-Lysine. meso-2,6-Diaminoheptanedioate <=> L-Lysine + CO2 (R00451, EC 4.1.1.20). Catalysed by diaminopimelate decarboxylase: AA958_11555, AA958_24775, AA958_33065.

## Reaction sequence 10
Step 1: Oxaloacetate <=> Phosphoenolpyruvate. GTP + Oxaloacetate <=> GDP + Phosphoenolpyruvate + CO2 (R00431, EC 4.1.1.32). Catalysed by phosphoenolpyruvate carboxykinase (GTP): AA958_22400. Alternatively: ITP + Oxaloacetate <=> IDP + Phosphoenolpyruvate + CO2 (R00726, EC 4.1.1.32). Catalysed by phosphoenolpyruvate carboxykinase (GTP): AA958_22400.
Step 2: Phosphoenolpyruvate <=> 2-Phospho-D-glycerate. Reaction R00658 (eno), as in step 9 of reaction sequence 7.
Step 3: 2-Phospho-D-glycerate <=> 3-Phospho-D-glycerate. Reaction R01518 (AA958_13490, AA958_29480), as in step 8 of reaction sequence 7.
Step 4: 3-Phospho-D-glycerate <=> 3-Phospho-D-glyceroyl phosphate. Reaction R01512 (pgk), as in step 7 of reaction sequence 7.
Step 5: 3-Phospho-D-glyceroyl phosphate <=> D-Glyceraldehyde 3-phosphate. Reaction R01061 (AA958_05695, AA958_22295, AA958_29085), as in step 6 of reaction sequence 7.
Step 6: D-Glyceraldehyde 3-phosphate <=> Glycerone phosphate. Reaction R01015 (AA958_05685), as in step 5 of reaction sequence 7.
Step 7: Glycerone phosphate + D-Glyceraldehyde 3-phosphate <=> D-Fructose 1,6-bisphosphate. Reaction R01068 (AA958_17670, AA958_19720), as in step 4 of reaction sequence 7.
Step 8: D-Fructose 1,6-bisphosphate <=> D-Fructose 6-phosphate. D-Fructose 1,6-bisphosphate + H2O <=> D-Fructose 6-phosphate + Orthophosphate (R00762, EC 3.1.3.11). Catalysed by fructose-1,6-bisphosphatase II: AA958_22680.

## Reaction sequence 11
Step 1: D-Glyceraldehyde 3-phosphate + Pyruvate <=> 1-Deoxy-D-xylulose 5-phosphate. Pyruvate + D-Glyceraldehyde 3-phosphate <=> 1-Deoxy-D-xylulose 5-phosphate + CO2 (R05636, EC 2.2.1.7). Catalysed by 1-deoxy-D-xylulose-5-phosphate synthase: AA958_24380, AA958_27820.
Step 2: 1-Deoxy-D-xylulose 5-phosphate <=> 2-C-Methyl-D-erythritol 4-phosphate. 2-C-Methyl-D-erythritol 4-phosphate + NADP+ <=> 1-Deoxy-D-xylulose 5-phosphate + NADPH + H+ (R05688, EC 1.1.1.267). Catalysed by 1-deoxy-D-xylulose-5-phosphate reductoisomerase: AA958_26245.
Step 3: 2-C-Methyl-D-erythritol 4-phosphate <=> 4-(Cytidine 5'-diphospho)-2-C-methyl-D-erythritol. 2-C-Methyl-D-erythritol 4-phosphate + CTP <=> 4-(Cytidine 5'-diphospho)-2-C-methyl-D-erythritol + Diphosphate (R05633, EC 2.7.7.60). Catalysed by 2-C-methyl-D-erythritol 4-phosphate cytidylyltransferase: AA958_13460.
Step 4: 4-(Cytidine 5'-diphospho)-2-C-methyl-D-erythritol <=> 2-Phospho-4-(cytidine 5'-diphospho)-2-C-methyl-D-erythritol. 4-(Cytidine 5'-diphospho)-2-C-methyl-D-erythritol + ATP <=> 2-Phospho-4-(cytidine 5'-diphospho)-2-C-methyl-D-erythritol + ADP (R05634, EC 2.7.1.148). Catalysed by 4-diphosphocytidyl-2-C-methyl-D-erythritol kinase: AA958_12100.
Step 5: 2-Phospho-4-(cytidine 5'-diphospho)-2-C-methyl-D-erythritol <=> 2-C-Methyl-D-erythritol 2,4-cyclodiphosphate. 2-Phospho-4-(cytidine 5'-diphospho)-2-C-methyl-D-erythritol <=> 2-C-Methyl-D-erythritol 2,4-cyclodiphosphate + CMP (R05637, EC 4.6.1.12). Catalysed by 2-C-methyl-D-erythritol 2,4-cyclodiphosphate synthase: AA958_13455.
Step 6: 2-C-Methyl-D-erythritol 2,4-cyclodiphosphate <=> 1-Hydroxy-2-methyl-2-butenyl 4-diphosphate. 2-C-Methyl-D-erythritol 2,4-cyclodiphosphate + 2 Reduced ferredoxin <=> 1-Hydroxy-2-methyl-2-butenyl 4-diphosphate + H2O + 2 Oxidized ferredoxin (R08689, EC 1.17.7.1). Catalysed by (E)-4-hydroxy-3-methylbut-2-enyl-diphosphate synthase: AA958_24310, AA958_26255. Alternatively: 1-Hydroxy-2-methyl-2-butenyl 4-diphosphate + H2O + Oxidized flavodoxin <=> 2-C-Methyl-D-erythritol 2,4-cyclodiphosphate + Reduced flavodoxin (R10859, EC 1.17.7.3). Catalysed by (E)-4-hydroxy-3-methylbut-2-enyl-diphosphate synthase: AA958_24310, AA958_26255.
Step 7: 1-Hydroxy-2-methyl-2-butenyl 4-diphosphate <=> Isopentenyl diphosphate. 1-Hydroxy-2-methyl-2-butenyl 4-diphosphate + 2 Reduced ferredoxin + 2 H+ <=> Isopentenyl diphosphate + 2 Oxidized ferredoxin + H2O (R05884, EC 1.17.7.4). Catalysed by 4-hydroxy-3-methylbut-2-en-1-yl diphosphate reductase: AA958_22700.
Step 8: Isopentenyl diphosphate <=> Dimethylallyl diphosphate (R01123, EC 5.3.3.2). Catalysed by isopentenyl-diphosphate Delta-isomerase: AA958_24280, AA958_32135.

## Reaction sequence 12 (genes listed for only part of it)
Step 1: Malonyl-CoA <=> 3,5,7,9,11,13,15-Heptaoxo-hexadecanoyl-[acp]. 8 Malonyl-CoA + Acyl-carrier protein <=> 3,5,7,9,11,13,15-Heptaoxo-hexadecanoyl-[acp] + 8 CO2 + 8 CoA (R09258, EC 2.3.1.-). Catalysed by minimal PKS ketosynthase (KS/KS alpha): AA958_14835, AA958_30255; minimal PKS chain-length factor (CLF/KS beta): AA958_14840, AA958_30260; minimal PKS acyl carrier protein: AA958_14845, AA958_30265.
Step 2: 3,5,7,9,11,13,15-Heptaoxo-hexadecanoyl-[acp] <=> 7,9,12-Octaketide intermediate 1 (R09259). Catalysed by minimal PKS ketosynthase (KS/KS alpha): AA958_14835, AA958_30255; minimal PKS chain-length factor (CLF/KS beta): AA958_14840, AA958_30260; minimal PKS acyl carrier protein: AA958_14845, AA958_30265.
Step 3: 7,9,12-Octaketide intermediate 1 <=> 7,9,12-Octaketide intermediate 2. 7,9,12-Octaketide intermediate 1 + NADPH + H+ <=> 7,9,12-Octaketide intermediate 2 + NADP+ (R09262, EC 1.1.1.-). Catalysed by ketoreductase: AA958_30270.
Step 4: 7,9,12-Octaketide intermediate 2 <=> 7,9,12-Octaketide intermediate 3. 7,9,12-Octaketide intermediate 2 <=> 7,9,12-Octaketide intermediate 3 + 2 H2O (R09265, EC 4.2.1.-). Catalysed by aromatase: AA958_08855, AA958_30275.
Step 5: 7,9,12-Octaketide intermediate 3 <=> Octaketide bicyclic intermediate. 7,9,12-Octaketide intermediate 3 <=> Octaketide bicyclic intermediate + H2O (R09305, EC 4.-.-.-). Catalysed by cyclase: AA958_04520.
Step 6: From the substrate of step 1: Malonamoyl-[acyl-carrier protein] + Malonyl-CoA <=> 18-Carbamoyl-3,5,7,9,11,13,15,17-octaoxooctadecanoyl-[acp]. Malonamoyl-[acyl-carrier protein] + 8 Malonyl-CoA <=> 18-Carbamoyl-3,5,7,9,11,13,15,17-octaoxooctadecanoyl-[acp] + 8 CO2 + 8 CoA (R11516, EC 2.3.1.260). Catalysed by minimal PKS ketosynthase (KS/KS alpha): AA958_14835, AA958_30255; minimal PKS chain-length factor (CLF/KS beta): AA958_14840, AA958_30260; minimal PKS acyl carrier protein: AA958_14845, AA958_30265.
Step 7: 18-Carbamoyl-3,5,7,9,11,13,15,17-octaoxooctadecanoyl-[acp] <=> C-9 Reduced nonaketamide. 18-Carbamoyl-3,5,7,9,11,13,15,17-octaoxooctadecanoyl-[acp] + NADPH + H+ <=> C-9 Reduced nonaketamide + NADP+ (R06642, EC 1.1.1.-). Catalysed by ketoreductase: AA958_30270.
Step 8: C-9 Reduced nonaketamide <=> Nonaketamide monocyclic intermediate. Reaction R09187. No gene is listed for this step.
Step 9: Nonaketamide monocyclic intermediate <=> Nonaketamide tricyclic intermediate. Reaction R09188. No gene is listed for this step.
Step 10: From the substrate of step 6: Malonyl-CoA <=> 3,5,7,9,11,13,15,17,19-Nonaoxo-eicosanoyl-[acp]. 10 Malonyl-CoA + Acyl-carrier protein <=> 3,5,7,9,11,13,15,17,19-Nonaoxo-eicosanoyl-[acp] + 10 CO2 + 10 CoA (R06643, EC 2.3.1.235, 2.3.1.-). Catalysed by minimal PKS ketosynthase (KS/KS alpha): AA958_14835, AA958_30255; minimal PKS chain-length factor (CLF/KS beta): AA958_14840, AA958_30260; minimal PKS acyl carrier protein: AA958_14845, AA958_30265.
Step 11: 3,5,7,9,11,13,15,17,19-Nonaoxo-eicosanoyl-[acp] <=> 7,9,12-Decaketide intermediate 1. Reaction R09260. No gene is listed for this step.
Step 12: 7,9,12-Decaketide intermediate 1 <=> 7,9,12-Decaketide intermediate 2. 7,9,12-Decaketide intermediate 1 + NADPH + H+ <=> 7,9,12-Decaketide intermediate 2 + NADP+ (R09263, EC 1.1.1.-). Catalysed by ketoreductase: AA958_30270.
Step 13: 7,9,12-Decaketide intermediate 2 <=> 7,9,12-Decaketide intermediate 3. Reaction R09266. No gene is listed for this step.
Step 14: 7,9,12-Decaketide intermediate 3 <=> Deoxynogalonate. Reaction R09325. No gene is listed for this step.
Step 15: From the product of step 10: 3,5,7,9,11,13,15,17,19-Nonaoxo-eicosanoyl-[acp] <=> 7,12-Decaketide intermediate 1. Reaction R09268. No gene is listed for this step.
Step 16: 7,12-Decaketide intermediate 1 <=> Decaketide tricyclic intermediate. Reaction R09350. No gene is listed for this step.
Step 17: From the product of step 10: 3,5,7,9,11,13,15,17,19-Nonaoxo-eicosanoyl-[acp] <=> 9,14-Decaketide intermediate 1. Reaction R09269. No gene is listed for this step.

## Reaction sequence 13
Step 1: L-Glutamyl-tRNA(Glu) <=> (S)-4-Amino-5-oxopentanoate. L-Glutamyl-tRNA(Glu) + NADPH + H+ <=> (S)-4-Amino-5-oxopentanoate + tRNA(Glu) + NADP+ (R04109, EC 1.2.1.70). Catalysed by glutamyl-tRNA reductase: AA958_20195.
Step 2: (S)-4-Amino-5-oxopentanoate <=> 5-Aminolevulinate. 5-Aminolevulinate <=> (S)-4-Amino-5-oxopentanoate (R02272, EC 5.4.3.8). Catalysed by glutamate-1-semialdehyde 2,1-aminomutase: AA958_20370, AA958_33550.
Step 3: 5-Aminolevulinate <=> Porphobilinogen. 2 5-Aminolevulinate <=> Porphobilinogen + 2 H2O (R00036, EC 4.2.1.24). Catalysed by porphobilinogen synthase: AA958_20210.
Step 4: Porphobilinogen <=> Hydroxymethylbilane. 4 Porphobilinogen + H2O <=> Hydroxymethylbilane + 4 Ammonia (R00084, EC 2.5.1.61). Catalysed by hydroxymethylbilane synthase: AA958_20200, AA958_24485.
Step 5: Hydroxymethylbilane <=> Uroporphyrinogen III. Hydroxymethylbilane <=> Uroporphyrinogen III + H2O (R03165, EC 4.2.1.75). Catalysed by uroporphyrinogen-III synthase: AA958_10980; uroporphyrinogen III methyltransferase / synthase: AA958_20205.
Step 6: Uroporphyrinogen III <=> Coproporphyrinogen III. Uroporphyrinogen III <=> Coproporphyrinogen III + 4 CO2 (R03197, EC 4.1.1.37). Catalysed by uroporphyrinogen decarboxylase: AA958_27855.
Step 7: Coproporphyrinogen III <=> Coproporphyrin III. Coproporphyrinogen III + 3 Oxygen <=> Coproporphyrin III + 3 Hydrogen peroxide (R04178, EC 1.3.3.15). Catalysed by protoporphyrinogen/coproporphyrinogen III oxidase: AA958_27875.
Step 8: Coproporphyrin III <=> Fe-coproporphyrin III. Fe-coproporphyrin III + 2 H+ <=> Coproporphyrin III + Fe2+ (R11329, EC 4.99.1.9). Catalysed by protoporphyrin/coproporphyrin ferrochelatase: AA958_26925.
Step 9: Fe-coproporphyrin III <=> Heme. Fe-coproporphyrin III + 2 Hydrogen peroxide <=> Heme + 2 CO2 + 4 H2O (R11522, EC 1.3.98.5). Catalysed by hydrogen peroxide-dependent heme synthase: AA958_27870.

## Reaction sequence 14
Step 1: ADP <=> dADP. dADP + Thioredoxin disulfide + H2O <=> Thioredoxin + ADP (R02017, EC 1.17.4.1). Catalysed by ribonucleoside-diphosphate reductase alpha chain: AA958_23645, AA958_26680; ribonucleoside-diphosphate reductase beta chain: AA958_23640.
Step 2: dADP <=> dATP. ATP + dADP <=> ADP + dATP (R01137, EC 2.7.4.6). Catalysed by nucleoside-diphosphate kinase: AA958_09615.
Step 3: New starting compound: GDP <=> dGDP. dGDP + Thioredoxin disulfide + H2O <=> GDP + Thioredoxin (R02019, EC 1.17.4.1). Catalysed by ribonucleoside-diphosphate reductase alpha chain: AA958_23645, AA958_26680; ribonucleoside-diphosphate reductase beta chain: AA958_23640.
Step 4: dGDP <=> dGTP. ATP + dGDP <=> ADP + dGTP (R01857, EC 2.7.4.6). Catalysed by nucleoside-diphosphate kinase: AA958_09615.
Step 5: New starting compound: CDP <=> dCDP. dCDP + Thioredoxin disulfide + H2O <=> Thioredoxin + CDP (R02024, EC 1.17.4.1). Catalysed by ribonucleoside-diphosphate reductase alpha chain: AA958_23645, AA958_26680; ribonucleoside-diphosphate reductase beta chain: AA958_23640.
Step 6: dCDP <=> dCTP. ATP + dCDP <=> ADP + dCTP (R02326, EC 2.7.4.6). Catalysed by nucleoside-diphosphate kinase: AA958_09615.
Step 7: New starting compound: UDP <=> dUDP. dUDP + Thioredoxin disulfide + H2O <=> Thioredoxin + UDP (R02018, EC 1.17.4.1). Catalysed by ribonucleoside-diphosphate reductase alpha chain: AA958_23645, AA958_26680; ribonucleoside-diphosphate reductase beta chain: AA958_23640.
Step 8: dUDP <=> dUTP. ATP + dUDP <=> ADP + dUTP (R02331, EC 2.7.4.6). Catalysed by nucleoside-diphosphate kinase: AA958_09615.

## Reaction sequence 15
Step 1: L-Glutamyl-tRNA(Glu) <=> (S)-4-Amino-5-oxopentanoate. Reaction R04109 (AA958_20195), as in step 1 of reaction sequence 13.
Step 2: (S)-4-Amino-5-oxopentanoate <=> 5-Aminolevulinate. Reaction R02272 (AA958_20370, AA958_33550), as in step 2 of reaction sequence 13.
Step 3: 5-Aminolevulinate <=> Porphobilinogen. Reaction R00036 (AA958_20210), as in step 3 of reaction sequence 13.
Step 4: Porphobilinogen <=> Hydroxymethylbilane. Reaction R00084 (AA958_20200, AA958_24485), as in step 4 of reaction sequence 13.
Step 5: Hydroxymethylbilane <=> Uroporphyrinogen III. Reaction R03165 (AA958_10980, AA958_20205), as in step 5 of reaction sequence 13.
Step 6: Uroporphyrinogen III <=> Precorrin 2. 2 S-Adenosyl-L-methionine + Uroporphyrinogen III <=> 2 S-Adenosyl-L-homocysteine + Precorrin 2 (R03194, EC 2.1.1.107). Catalysed by uroporphyrin-III C-methyltransferase / precorrin-2 dehydrogenase / sirohydrochlorin ferrochelatase: AA958_03490; uroporphyrinogen III methyltransferase / synthase: AA958_20205.
Step 7: Precorrin 2 <=> Sirohydrochlorin. Precorrin 2 + NAD+ <=> Sirohydrochlorin + NADH + H+ (R03947, EC 1.3.1.76). Catalysed by uroporphyrin-III C-methyltransferase / precorrin-2 dehydrogenase / sirohydrochlorin ferrochelatase: AA958_03490.
Step 8: Sirohydrochlorin <=> Siroheme. Siroheme + 2 H+ <=> Fe2+ + Sirohydrochlorin (R02864, EC 4.99.1.4). Catalysed by uroporphyrin-III C-methyltransferase / precorrin-2 dehydrogenase / sirohydrochlorin ferrochelatase: AA958_03490.

## Reaction sequence 16
Step 1: D-Fructose 6-phosphate <=> D-Glucosamine 6-phosphate. L-Glutamine + D-Fructose 6-phosphate <=> L-Glutamate + D-Glucosamine 6-phosphate (R00768, EC 2.6.1.16). Catalysed by glutamine---fructose-6-phosphate transaminase (isomerizing): AA958_10425, AA958_23690.
Step 2: D-Glucosamine 6-phosphate <=> alpha-D-Glucosamine 1-phosphate. alpha-D-Glucosamine 1-phosphate <=> D-Glucosamine 6-phosphate (R02060, EC 5.4.2.10). Catalysed by phosphoglucosamine mutase: AA958_21360.
Step 3: alpha-D-Glucosamine 1-phosphate <=> N-Acetyl-alpha-D-glucosamine 1-phosphate. Acetyl-CoA + alpha-D-Glucosamine 1-phosphate <=> CoA + N-Acetyl-alpha-D-glucosamine 1-phosphate (R05332, EC 2.3.1.157). Catalysed by bifunctional UDP-N-acetylglucosamine pyrophosphorylase / glucosamine-1-phosphate N-acetyltransferase: glmU (AA958_12000).
Step 4: N-Acetyl-alpha-D-glucosamine 1-phosphate <=> UDP-N-acetyl-alpha-D-glucosamine. UTP + N-Acetyl-alpha-D-glucosamine 1-phosphate <=> Diphosphate + UDP-N-acetyl-alpha-D-glucosamine (R00416, EC 2.7.7.23). Catalysed by bifunctional UDP-N-acetylglucosamine pyrophosphorylase / glucosamine-1-phosphate N-acetyltransferase: glmU.
Step 5: UDP-N-acetyl-alpha-D-glucosamine <=> UDP-N-acetyl-3-(1-carboxyvinyl)-D-glucosamine. Phosphoenolpyruvate + UDP-N-acetyl-alpha-D-glucosamine <=> UDP-N-acetyl-3-(1-carboxyvinyl)-D-glucosamine + Orthophosphate (R00660, EC 2.5.1.7). Catalysed by UDP-N-acetylglucosamine 1-carboxyvinyltransferase: AA958_07800, AA958_10950, AA958_33030.
Step 6: UDP-N-acetyl-3-(1-carboxyvinyl)-D-glucosamine <=> UDP-N-acetylmuramate. UDP-N-acetylmuramate + NAD+ <=> UDP-N-acetyl-3-(1-carboxyvinyl)-D-glucosamine + NADH + H+ (R03191, EC 1.3.1.98). Catalysed by UDP-N-acetylmuramate dehydrogenase: AA958_20985. Alternatively: UDP-N-acetylmuramate + NADP+ <=> UDP-N-acetyl-3-(1-carboxyvinyl)-D-glucosamine + NADPH + H+ (R03192, EC 1.3.1.98). Catalysed by UDP-N-acetylmuramate dehydrogenase: AA958_20985.

## Reaction sequence 17
Step 1: L-Aspartate <=> 4-Phospho-L-aspartate. Reaction R00480 (AA958_14675), as in step 1 of reaction sequence 9.
Step 2: 4-Phospho-L-aspartate <=> L-Aspartate 4-semialdehyde. Reaction R02291 (AA958_09745), as in step 2 of reaction sequence 9.
Step 3: L-Aspartate 4-semialdehyde <=> L-Homoserine. L-Homoserine + NAD+ <=> L-Aspartate 4-semialdehyde + NADH + H+ (R01773, EC 1.1.1.3). Catalysed by homoserine dehydrogenase: AA958_24780. Alternatively: L-Homoserine + NADP+ <=> L-Aspartate 4-semialdehyde + NADPH + H+ (R01775, EC 1.1.1.3). Catalysed by homoserine dehydrogenase: AA958_24780.
Step 4: L-Homoserine <=> O-Phospho-L-homoserine. ATP + L-Homoserine <=> ADP + O-Phospho-L-homoserine (R01771, EC 2.7.1.39). Catalysed by homoserine kinase: AA958_24795.
Step 5: O-Phospho-L-homoserine <=> L-Threonine. O-Phospho-L-homoserine + H2O <=> L-Threonine + Orthophosphate (R01466, EC 4.2.3.1). Catalysed by threonine synthase: AA958_19780, AA958_24785, AA958_32370.

## Reaction sequence 18 (genes listed for only part of it)
Step 1: Geranylgeranyl diphosphate <=> Prephytoene diphosphate. 2 Geranylgeranyl diphosphate <=> Diphosphate + Prephytoene diphosphate (R02065, EC 2.5.1.32). Catalysed by 15-cis-phytoene synthase: AA958_00580, AA958_07640, AA958_24640, AA958_32200.
Step 2: Prephytoene diphosphate <=> 15-cis-Phytoene. Prephytoene diphosphate <=> Diphosphate + 15-cis-Phytoene (R04218, EC 2.5.1.32). Catalysed by 15-cis-phytoene synthase: AA958_00580, AA958_07640, AA958_24640, AA958_32200.
Step 3: 15-cis-Phytoene <=> 15,9'-dicis-Phytofluene. Reaction R09653. No gene is listed for this step.
Step 4: 15,9'-dicis-Phytofluene <=> 9,15,9'-tricis-zeta-Carotene. Reaction R09654. No gene is listed for this step.
Step 5: 9,15,9'-tricis-zeta-Carotene <=> 9,9'-dicis-zeta-Carotene. Reaction R09655. No gene is listed for this step.
Step 6: 9,9'-dicis-zeta-Carotene <=> 7,9,9'-tricis-Neurosporene. Reaction R09656. No gene is listed for this step.
Step 7: 7,9,9'-tricis-Neurosporene <=> 7,9,7',9'-tetracis-Lycopene. Reaction R09658. No gene is listed for this step.
Step 8: 7,9,7',9'-tetracis-Lycopene <=> Lycopene. Reaction R07512. No gene is listed for this step.
Step 9: From the product of step 2: 15-cis-Phytoene <=> all-trans-Phytofluene. 15-cis-Phytoene + Acceptor <=> all-trans-Phytofluene + Reduced acceptor (R09692, EC 1.3.99.28, 1.3.99.29, 1.3.99.31). Catalysed by phytoene desaturase: AA958_24645.
Step 10: all-trans-Phytofluene <=> all-trans-zeta-Carotene. all-trans-Phytofluene + Acceptor <=> all-trans-zeta-Carotene + Reduced acceptor (R04787, EC 1.3.99.28, 1.3.99.29, 1.3.99.31). Catalysed by phytoene desaturase: AA958_24645.
Step 11: all-trans-zeta-Carotene <=> all-trans-Neurosporene. all-trans-zeta-Carotene + Reduced acceptor + Oxygen <=> all-trans-Neurosporene + 2 H2O + Acceptor (R04798, EC 1.3.99.26, 1.3.99.28, 1.3.99.31). Catalysed by phytoene desaturase: AA958_24645.
Step 12: all-trans-Neurosporene <=> Lycopene. all-trans-Neurosporene + Reduced acceptor + Oxygen <=> Lycopene + Acceptor + 2 H2O (R04800, EC 1.3.99.26, 1.3.99.31). Catalysed by phytoene desaturase: AA958_24645.

## Reaction sequence 19
Step 1: Xanthine <=> Urate. Xanthine + NAD+ + H2O <=> Urate + NADH + H+ (R02103, EC 1.17.1.4). Catalysed by xanthine dehydrogenase YagR molybdenum-binding subunit: AA958_27415, AA958_32715; xanthine dehydrogenase YagS FAD-binding subunit: AA958_27420, AA958_32710; xanthine dehydrogenase YagT iron-sulfur-binding subunit: AA958_27425, AA958_32705.
Step 2: Urate <=> 5-Hydroxyisourate. Urate + Oxygen + H2O <=> 5-Hydroxyisourate + Hydrogen peroxide (R02106, EC 1.7.3.3). Catalysed by urate oxidase: AA958_28425.
Step 3: 5-Hydroxyisourate <=> 5-Hydroxy-2-oxo-4-ureido-2,5-dihydro-1H-imidazole-5-carboxylate. 5-Hydroxyisourate + H2O <=> 5-Hydroxy-2-oxo-4-ureido-2,5-dihydro-1H-imidazole-5-carboxylate (R06601, EC 3.5.2.17). Catalysed by 5-hydroxyisourate hydrolase: AA958_28420.
Step 4: 5-Hydroxy-2-oxo-4-ureido-2,5-dihydro-1H-imidazole-5-carboxylate <=> (S)-Allantoin. 5-Hydroxy-2-oxo-4-ureido-2,5-dihydro-1H-imidazole-5-carboxylate <=> (S)-Allantoin + CO2 (R06604, EC 4.1.1.97). Catalysed by 2-oxo-4-hydroxy-4-carboxy-5-ureidoimidazoline decarboxylase: AA958_22010, AA958_28415.
Step 5: (S)-Allantoin <=> Allantoate. (S)-Allantoin + H2O <=> Allantoate (R02425, EC 3.5.2.5). Catalysed by allantoinase: AA958_28455.
Step 6: Allantoate <=> Urea. Allantoate + H2O <=> (S)-Ureidoglycolate + Urea (R02422, EC 3.5.3.4). Catalysed by allantoicase: AA958_28460.

## Reaction sequence 20
Step 1: UDP <=> dUDP. Reaction R02018 (AA958_23645, AA958_26680, AA958_23640), as in step 7 of reaction sequence 14.
Step 2: dUDP <=> dUTP. Reaction R02331 (AA958_09615), as in step 8 of reaction sequence 14.
Step 3: dUTP <=> dUMP. dUTP + H2O <=> dUMP + Diphosphate (R02100, EC 3.6.1.23). Catalysed by dUTP diphosphatase: AA958_26965.
Step 4: dUMP <=> dTMP. dUMP + 5,10-Methylenetetrahydrofolate <=> Dihydrofolate + dTMP (R02101, EC 2.1.1.45). Catalysed by thymidylate synthase: AA958_08555.
Step 5: dTMP <=> dTDP. ATP + dTMP <=> ADP + dTDP (R02094, EC 2.7.4.9). Catalysed by dTMP kinase: AA958_14280.
Step 6: dTDP <=> dTTP. ATP + dTDP <=> ADP + dTTP (R02093, EC 2.7.4.6). Catalysed by nucleoside-diphosphate kinase: AA958_09615.

## Reaction sequence 21 (genes listed for only part of it)
Step 1: AMP <=> IMP. Reaction R00181. No gene is listed for this step.
Step 2: IMP <=> Inosine. IMP + H2O <=> Inosine + Orthophosphate (R01126, EC 3.1.3.5). Catalysed by 5'-nucleotidase: AA958_13560, AA958_14025; 5'-nucleotidase: AA958_10620.
Step 3: From the substrate of step 1: AMP <=> Adenosine. AMP + H2O <=> Adenosine + Orthophosphate (R00183, EC 3.1.3.5). Catalysed by 5'-nucleotidase: AA958_13560, AA958_14025; 5'-nucleotidase: AA958_10620.
Step 4: Adenosine <=> Inosine. Adenosine + H2O <=> Inosine + Ammonia (R01560, EC 3.5.4.4). Catalysed by adenosine deaminase: AA958_21000, AA958_22090; purine-nucleoside/S-methyl-5'-thioadenosine phosphorylase / adenosine deaminase: AA958_06515.
Step 5: Inosine <=> Hypoxanthine. Inosine + Orthophosphate <=> Hypoxanthine + alpha-D-Ribose 1-phosphate (R01863, EC 2.4.2.1). Catalysed by purine-nucleoside phosphorylase: AA958_22175; purine-nucleoside/S-methyl-5'-thioadenosine phosphorylase / adenosine deaminase: AA958_06515.
Step 6: Hypoxanthine <=> Xanthine. Hypoxanthine + NAD+ + H2O <=> Xanthine + NADH + H+ (R01768, EC 1.17.1.4). Catalysed by xanthine dehydrogenase YagR molybdenum-binding subunit: AA958_27415, AA958_32715; xanthine dehydrogenase YagS FAD-binding subunit: AA958_27420, AA958_32710; xanthine dehydrogenase YagT iron-sulfur-binding subunit: AA958_27425, AA958_32705.
Step 7: Xanthine <=> Urate. Reaction R02103 (AA958_27415, AA958_32715, AA958_27420, AA958_32710, AA958_27425, AA958_32705), as in step 1 of reaction sequence 19.

## Reaction sequence 22
Step 1: Chorismate <=> 3-[(1-Carboxyvinyl)oxy]benzoate. Chorismate <=> 3-[(1-Carboxyvinyl)oxy]benzoate + H2O (R10666, EC 4.2.1.151). Catalysed by chorismate dehydratase: AA958_20550.
Step 2: 3-[(1-Carboxyvinyl)oxy]benzoate <=> 6-Amino-6-deoxyfutalosine. S-Adenosyl-L-methionine + 3-[(1-Carboxyvinyl)oxy]benzoate + H2O <=> 6-Amino-6-deoxyfutalosine + L-Methionine + HCO3- (R10667, EC 2.5.1.120). Catalysed by aminodeoxyfutalosine synthase: AA958_20480.
Step 3: 6-Amino-6-deoxyfutalosine <=> Futalosine. 6-Amino-6-deoxyfutalosine + H2O <=> Futalosine + Ammonia (R10695, EC 3.5.4.40). Catalysed by aminodeoxyfutalosine deaminase: AA958_26170.
Step 4: Futalosine <=> Dehypoxanthine futalosine. Futalosine + H2O <=> Dehypoxanthine futalosine + Hypoxanthine (R08587, EC 3.2.2.26). Catalysed by futalosine hydrolase: AA958_13265.
Step 5: Dehypoxanthine futalosine <=> Cyclic dehypoxanthine futalosine. Dehypoxanthine futalosine + S-Adenosyl-L-methionine <=> Cyclic dehypoxanthine futalosine + 5'-Deoxyadenosine + L-Methionine (R08588, EC 1.21.98.1). Catalysed by cyclic dehypoxanthinyl futalosine synthase: AA958_20560.
Step 6: Cyclic dehypoxanthine futalosine <=> 1,4-Dihydroxy-6-naphthoate. Cyclic dehypoxanthine futalosine <=> 1,4-Dihydroxy-6-naphthoate + Glycerone (R08589, EC 4.1.99.29). Catalysed by 5,8-dihydroxy-2-naphthoate synthase: AA958_13260.

## Reaction sequence 23
Step 1: Ammonia <=> L-Glutamine. ATP + L-Glutamate + Ammonia <=> ADP + Orthophosphate + L-Glutamine (R00253, EC 6.3.1.2). Catalysed by glutamine synthetase: AA958_03850, AA958_07050, AA958_07130, AA958_07155, AA958_27190, AA958_30365.
Step 2: L-Glutamine <=> Carbamoyl phosphate. 2 ATP + L-Glutamine + HCO3- + H2O <=> 2 ADP + Orthophosphate + L-Glutamate + Carbamoyl phosphate (R00575, EC 6.3.5.5). Catalysed by carbamoyl-phosphate synthase large subunit: carB (AA958_03110); carbamoyl-phosphate synthase small subunit: AA958_03115.
Step 3: Carbamoyl phosphate <=> L-Citrulline. Carbamoyl phosphate + L-Ornithine <=> Orthophosphate + L-Citrulline (R01398, EC 2.1.3.3). Catalysed by ornithine carbamoyltransferase: AA958_27695.
Step 4: L-Citrulline <=> N-(L-Arginino)succinate. ATP + L-Citrulline + L-Aspartate <=> AMP + Diphosphate + N-(L-Arginino)succinate (R01954, EC 6.3.4.5). Catalysed by argininosuccinate synthase: AA958_03590.
Step 5: N-(L-Arginino)succinate <=> L-Arginine. N-(L-Arginino)succinate <=> Fumarate + L-Arginine (R01086, EC 4.3.2.1). Catalysed by argininosuccinate lyase: AA958_03585.
Step 6: L-Arginine <=> CO2 + Ammonia. L-Arginine + 2 H2O <=> L-Ornithine + CO2 + 2 Ammonia (R13308, EC 3.5.3.27). Catalysed by arginine dihydrolase: AA958_07380.

## Reaction sequence 24
Step 1: L-Glutamate <=> N-Acetyl-L-glutamate. Acetyl-CoA + L-Glutamate <=> CoA + N-Acetyl-L-glutamate (R00259, EC 2.3.1.1). Catalysed by amino-acid N-acetyltransferase: AA958_18255; glutamate N-acetyltransferase / amino-acid N-acetyltransferase: AA958_03640; N-acetylglutamate synthase: AA958_23225, AA958_33150.
Step 2: N-Acetyl-L-glutamate <=> N-Acetyl-L-glutamate 5-phosphate. ATP + N-Acetyl-L-glutamate <=> ADP + N-Acetyl-L-glutamate 5-phosphate (R02649, EC 2.7.2.8). Catalysed by acetylglutamate kinase: AA958_03635.
Step 3: N-Acetyl-L-glutamate 5-phosphate <=> N-Acetyl-L-glutamate 5-semialdehyde. N-Acetyl-L-glutamate 5-semialdehyde + Orthophosphate + NADP+ <=> N-Acetyl-L-glutamate 5-phosphate + NADPH + H+ (R03443, EC 1.2.1.38). Catalysed by N-acetyl-gamma-glutamyl-phosphate reductase: AA958_03645.
Step 4: N-Acetyl-L-glutamate 5-semialdehyde <=> N-Acetylornithine. N-Acetylornithine + 2-Oxoglutarate <=> N-Acetyl-L-glutamate 5-semialdehyde + L-Glutamate (R02283, EC 2.6.1.11). Catalysed by acetylornithine/N-succinyldiaminopimelate aminotransferase: AA958_03630.
Step 5: N-Acetylornithine <=> L-Ornithine. N-Acetylornithine + L-Glutamate <=> L-Ornithine + N-Acetyl-L-glutamate (R02282, EC 2.3.1.35). Catalysed by glutamate N-acetyltransferase / amino-acid N-acetyltransferase: AA958_03640.

## Reaction sequence 25
Step 1: IMP <=> Xanthosine 5'-phosphate. IMP + NAD+ + H2O <=> Xanthosine 5'-phosphate + NADH + H+ (R01130, EC 1.1.1.205). Catalysed by IMP dehydrogenase: AA958_21510, AA958_21515.

This pathway is Metabolic pathways - Streptomyces sp. CNQ-509.
KEGG pathway strc01100
